PEP-dependent transporter in an organism or community that the file does not name
Subsystem of P1_A2 (Mvgnu/glyclact), a genome-scale metabolic model of an organism or community that the file does not name. It holds 4 reactions and 6 genes.
The model file names no subsystems; reactions are grouped by the subsystem or pathway that their identifiers have in BiGG, VMH, KEGG or MetaCyc, so a group may be only a fragment of its pathway.

- Cellobiose [extracellular space] + 2 H+ [cytosol] + Phosphoenolpyruvate [cytosol] => Cellobiose 6 phosphate C12H21O14P [cytosol] + Pyruvate [cytosol]. CELLBpts_2, encoded by AJJDEDNH_01440 or AJJDEDNH_01587 or AJJDEDNH_04766.
- Alpha D-glucose [extracellular space] + Phosphoenolpyruvate [cytosol] => Alpha-D-glucose 6 phosphate [cytosol] + Pyruvate [cytosol]. GLCADpts, encoded by AJJDEDNH_03924.
- Phosphoenolpyruvate [cytosol] + D-Sorbitol [extracellular space] => Pyruvate [cytosol] + D-Sorbitol 6-phosphate [cytosol]. D-sorbitol transport via PEP:Pyr PTS, encoded by AJJDEDNH_02558 or AJJDEDNH_04181.
- H2O [cytosol] + Phosphoenolpyruvate [cytosol] + UDP-N-acetyl-3-O-(1-carboxyvinyl)-D-glucosamine [extracellular space] => 3 H+ [cytosol] + Phosphate [cytosol] + Pyruvate [cytosol] + UDP-N-acetyl-3-O-(1-carboxyvinyl)-D-glucosamine [cytosol]. UACCpts, no gene assigned.

Genes: AJJDEDNH_01440, AJJDEDNH_01587, AJJDEDNH_04766, AJJDEDNH_03924, AJJDEDNH_02558, AJJDEDNH_04181